Gut microbiome atlas model msp_0686: Methane metabolism
Organism: [Ruminococcus] sp. CAG:382 (metagenomic species pangenome msp_0686)
4 reactions.
The model file names no subsystems; reactions are grouped by the subsystem or pathway that their identifiers have in BiGG, VMH, KEGG or MetaCyc, so a group may be only a fragment of its pathway.

- ATP + D-fructose-6-phosphate -> ADP + D-fructose-1,6-bisphosphate in the cytosol. ATP:D-fructose-6-phosphate 1-phosphotransferase (EC 2.7.1.11), no gene assigned.
- D-fructose-1,6-bisphosphate <-> Glycerone-phosphate + Glyceraldehyde3-phosphate in the cytosol. D-Fructose-1,6-bisphosphate D-glyceraldehyde-3-phosphate-lyase (EC 4.1.2.13), no gene assigned.
- H2O + CO + Oxidizedferredoxin <-> CO2 + 3 H+ + Reducedferredoxin in the cytosol. carbon-monoxide,water:ferredoxin oxidoreductase (EC 1.2.7.4), no gene assigned.
- H2O + Formylmethanofuran <-> Formate + Methanofuran in the cytosol. rxn07849 (EC 1.2.99.5), no gene assigned.